Terpenoid backbone biosynthesis in Escherichia coli O104 H4 str GOS2
Subsystem of AGORA2 Escherichia coli O104 H4 str GOS2, a genome-scale metabolic model of Escherichia coli O104 H4 str GOS2, version 2.01. It holds 19 reactions and 15 genes.

- Glyceraldehyde 3-phosphate + H+ + Pyruvate → CO2 + 1-deoxy-D-xylulose 5-phosphate in the cytosol. 1-deoxy-D-xylulose 5-phosphate synthase (EC 4.1.3.37), encoded by 1038927.5.2296.peg.
- 1-deoxy-D-xylulose 5-phosphate + H+ + NADPH ⇌ 2-C-methyl-D-erythritol 4-phosphate + NADP+ in the cytosol. 1-deoxy-D-xylulose reductoisomerase, reversible (EC 1.1.1.267), encoded by IQC_RS0103275 or WP_000811923.1.
- 2-C-methyl-D-erythritol 4-phosphate + CTP + H+ → 4-(cytidine 5-diphospho)-2-C-methyl-D-erythritol + Diphosphate in the cytosol. 2-C-methyl-D-erythritol 4-phosphate cytidylyltransferase (EC 2.7.7.60), encoded by IQC_RS0123600 or WP_000246138.1.
- 4-(cytidine 5-diphospho)-2-C-methyl-D-erythritol + ATP → 2-phospho-4-(cytidine 5-diphospho)-2-C-methyl-D-erythritol + ADP + H+ in the cytosol. 4-(cytidine 5-diphospho)-2-C-methyl-D-erythritol kinase (EC 2.7.1.148), encoded by IQC_RS0119705.
- 2-phospho-4-(cytidine 5-diphospho)-2-C-methyl-D-erythritol → 2-C-methyl-D-erythritol 2,4-cyclodiphosphate + CMP in the cytosol. 2-C-methyl-D-erythritol 2,4-cyclodiphosphate synthase (EC 4.6.1.12), encoded by WP_001219242.1 or IQC_RS0123595.
- 2-C-methyl-D-erythritol 2,4-cyclodiphosphate + NADH → 1-hydroxy-2-methyl-2-(E)-butenyl 4-diphosphate + H2O + NAD+ in the cytosol. 2C-methyl-D-erythritol 2,4 cyclodiphosphate dehydratase (EC 1.17.7.1), encoded by IQC_RS0116825.
- 1-hydroxy-2-methyl-2-(E)-butenyl 4-diphosphate + H+ + NADH → Dimethylallyl diphosphate + H2O + NAD+ in the cytosol. 1-hydroxy-2-methyl-2-(E)-butenyl 4-diphosphate reductase (dmpp) (EC 1.17.1.2), encoded by WP_001166395.1 or IQC_RS0102580.
- Aspulvinone E + 2 Dimethylallyl diphosphate ⇌ Aspulvinone H + 2 Diphosphate in the cytosol. Dimethylallyl-diphosphate:aspulvinone-E dimethylallyltransferase, encoded by IQC_RS0100275.
- 1-hydroxy-2-methyl-2-(E)-butenyl 4-diphosphate + H+ + NADPH ⇌ Dimethylallyl diphosphate + H2O + NADP+ in the cytosol. 4-hydroxy-3-methylbut-2-enyl diphosphate reductase (NADP), reversible (EC 1.17.1.2), encoded by WP_001166395.1 or IQC_RS0102580.
- Dimethylallyl diphosphate + Naringenin ⇌ Flavaprenin + Diphosphate in the cytosol. dimethylallyl-diphosphate:naringenin 8-dimethylallyltransferase, encoded by IQC_RS0122210.
- 1-hydroxy-2-methyl-2-(E)-butenyl 4-diphosphate + H+ + NADH → H2O + Isopentenyl diphosphate + NAD+ in the cytosol. 1-hydroxy-2-methyl-2-(E)-butenyl 4-diphosphate reductase (ipdp) (EC 1.17.1.2), encoded by WP_001166395.1 or IQC_RS0102580.
- 2-trans,6-trans,10-trans-geranylgeranyl diphosphate(3-) + Isopentenyl diphosphate → all-trans-Pentaprenyl diphosphate + Diphosphate in the cytosol. geranylgeranyltranstransferase (EC 2.5.1.81), encoded by IQC_RS0115885.
- Isopentenyl diphosphate + all-trans-Pentaprenyl diphosphate → all-trans-Hexaprenyl diphosphate + Diphosphate in the cytosol. trans-pentaprenyltranstransferase (EC 2.5.1.90), encoded by IQC_RS0115885.
- all-trans-Hexaprenyl diphosphate + Isopentenyl diphosphate → all-trans-Heptaprenyl diphosphate + Diphosphate in the cytosol. trans-hexaprenyltranstransferase (EC 2.5.1.30), encoded by IQC_RS0115885.
- all-trans-Heptaprenyl diphosphate + Isopentenyl diphosphate → all-trans-Octaprenyl diphosphate + Diphosphate in the cytosol. all-trans-Heptaprenyltransferase (EC 2.5.1.90), encoded by IQC_RS0115885.
- Farnesyl diphosphate + 4 Isopentenyl diphosphate → all-trans-Heptaprenyl diphosphate + 4 Diphosphate in the cytosol. prenyl transferase (EC 2.5.1.30), no gene assigned.
- 1-hydroxy-2-methyl-2-(E)-butenyl 4-diphosphate + H+ + NADPH → H2O + Isopentenyl diphosphate + NADP+ in the cytosol. isopentenyl-diphosphateNAD(P)+ oxidoreductase (EC 1.17.1.2), encoded by IQC_RS0102580 or WP_001166395.1.
- H2O + O2 + Prenyl-L-cysteine → L-cysteine + Hydrogen peroxide + Prenal in the cytosol. S-prenyl-L-cysteine:oxygen oxidoreductase, encoded by WP_001295196.1.
- 4-hydroxybenzoate + all-trans-Nonaprenyl diphosphate; solanesyl diphosphate ⇌ Nonaprenyl-4-hydroxybenzoate + Diphosphate in the cytosol. solanesyl-diphosphate:4-hydroxybenzoate nonaprenyltransferase, encoded by IQC_RS0100275.

Genes: IQC_RS0119705, IQC_RS0100275, WP_001166395.1, IQC_RS0102580, IQC_RS0103275, WP_000811923.1, 1038927.5.2296.peg, IQC_RS0115885, IQC_RS0116825, WP_001219242.1, IQC_RS0123595, IQC_RS0123600, WP_000246138.1, IQC_RS0122210, WP_001295196.1